L_lactis_3A (DriesClose/Validation-PaRMMoSaHN): pyruvate fermentation to ethanol III
Organism: an organism or community that the file does not name
20 reactions and 5 genes.

1. Ethanol:NAD+ oxidoreductase, EC 1.1.1.1
   NAD + Ethanol ⇌ H+ + NADH + Acetaldehyde  (cytosol)
   Genes: EABAIN_11850
   KEGG R00754; MetaNetX MNXR95725

2. acetaldehyde:NAD+ oxidoreductase (CoA-acetylating), EC 1.2.1.10
   NAD + CoA + Acetaldehyde ⇌ H+ + NADH + Acetyl-CoA  (cytosol)
   Genes: EABAIN_11850
   KEGG R00228; MetaNetX MNXR95210

3. pyruvate ferredoxin oxidoreductase, EC 1.2.7.1
   H+ + CO2 + Acetyl-CoA + 2 Reducedferredoxin ⇌ Pyruvate + CoA + 2 Oxidizedferredoxin  (cytosol)

4. Glycerol:NAD+ oxidoreductase, EC 1.1.1.1
   NAD + Glycerol ⇌ H+ + NADH + D-Glyceraldehyde  (cytosol)
   Genes: EABAIN_01540 or EABAIN_01890 or EABAIN_10490 or EABAIN_11850
   KEGG R01036; MetaNetX MNXR95709

5. butanal:NAD+ oxidoreductase (CoA-acylating), EC 1.2.1.10
   NAD + CoA + Butanal ⇌ H+ + NADH + Butyryl-CoA  (cytosol)
   Genes: EABAIN_11850
   KEGG R01172; MetaNetX MNXR96320

6. Retinol:NAD+ oxidoreductase, EC 1.1.1.1
   NAD + Retinol ⇌ H+ + NADH + Retinal  (cytosol)
   Genes: EABAIN_00310 or EABAIN_11850
   KEGG R02124; MetaNetX MNXR103439

7. Propane-1,3-diol:NAD+ 1-oxidoreductase, EC 1.1.1.1
   H+ + NADH + Propanal ⇌ NAD + Optal  (cytosol)
   Genes: EABAIN_11850
   KEGG R02377; MetaNetX MNXR95727

8. Phenylethylalcohol:NAD+ oxidoreductase, EC 1.1.1.1
   NAD + 2-phenylethanol ⇌ H+ + NADH + alpha-Tolualdehyde  (cytosol)
   Genes: EABAIN_11850
   KEGG R02611; MetaNetX MNXR95722

9. 4-Hydroxyphenylethanol:NAD+ oxidoreductase, EC 1.1.1.1
   NAD + Tyrosol ⇌ H+ + NADH + 4-Hydroxyphenylacetaldehyde  (cytosol)
   Genes: EABAIN_11850
   KEGG R04304; MetaNetX MNXR108795

10. rxn03282, EC 1.1.1.1
   NAD + 5beta-Cholestane-3alpha,7alpha,26-triol ⇌ H+ + NADH + 3alpha,7alpha-Dihydroxy-5beta-cholestan-26-al  (cytosol)
   Genes: EABAIN_11850
   KEGG R04805; MetaNetX MNXR109129

11. 3,4-Dihydroxyphenylethyleneglycol:NAD+ oxidoreductase, EC 1.1.1.1
   NAD + 3,4-Dihydroxyphenylethyleneglycol ⇌ H+ + NADH + 3,4-Dihydroxymandelaldehyde  (cytosol)
   Genes: EABAIN_11850
   KEGG R04880; MetaNetX MNXR94833

12. 3-Methylbutanol:NAD(P) oxidoreductase, EC 1.1.1.1
   NAD + Isoamyl alcohol ⇌ H+ + NADH + 3-Methylbutanal  (cytosol)
   Genes: EABAIN_11850
   MetaNetX MNXR95720

13. 1-hydroxymethylnaphthalene:NAD+ oxidoreductase, EC 1.1.1.1
   NAD + 1-Naphthalenemethanol ⇌ H+ + NADH + 1-Naphthaldehyde  (cytosol)
   Genes: EABAIN_11850
   KEGG R06917; MetaNetX MNXR110642

14. (2-naphthyl)methanol:NAD+ oxidoreductase, EC 1.1.1.1
   NAD + (2-Naphthyl)methanol ⇌ H+ + NADH + 2-Naphthaldehyde  (cytosol)
   Genes: EABAIN_11850
   KEGG R06927; MetaNetX MNXR110652

15. Trichloroethanol:NAD+ oxidoreductase, EC 1.1.1.1
   H+ + NADH + Chloral hydrate → H2O + NAD + Trichloroethanol  (cytosol)
   Genes: EABAIN_11850
   KEGG R07105; MetaNetX MNXR110813

16. alcophosphamide:NAD+ oxidoreductase, EC 1.1.1.1
   H+ + NADH + Aldophosphamide ⇌ NAD + Alcophosphamide  (cytosol)
   Genes: EABAIN_11850
   KEGG R08281; MetaNetX MNXR111836

17. 2-phenyl-1,3-propanediol monocarbamate:NAD+ oxidoreductase, EC 1.1.1.1
   NAD + 2-Phenyl-1,3-propanediol monocarbamate ⇌ H+ + NADH + 3-Carbamoyl-2-phenylpropionaldehyde  (cytosol)
   Genes: EABAIN_11850
   KEGG R08306; MetaNetX MNXR111858

18. 4-hydroxy-5-phenyltetrahydro-1,3-oxazin-2-one:NAD+ oxidoreductase, EC 1.1.1.1
   NAD + 4-Hydroxy-5-phenyltetrahydro-1,3-oxazin-2-one ⇌ H+ + NADH + 5-Phenyl-1,3-oxazinane-2,4-dione  (cytosol)
   Genes: EABAIN_11850
   KEGG R08310; MetaNetX MNXR111862

19. trans-3-Chloro-2-propene-1-ol:NAD+ oxidoreductase, EC 1.1.1.1
   NAD + trans-3-Chloro-2-propene-1-ol ⇌ H+ + NADH + 3-Chloroallyl aldehyde  (cytosol)
   Genes: EABAIN_11850
   KEGG R05233; MetaNetX MNXR109409

20. cis-3-Chloro-2-propene-1-ol:NAD+ oxidoreductase, EC 1.1.1.1
   NAD + cis-3-Chloro-2-propene-1-ol ⇌ H+ + NADH + cis-3-Chloroallyl aldehyde  (cytosol)
   Genes: EABAIN_11850
   KEGG R05234; MetaNetX MNXR109410